Fructose and mannose metabolism in Lactiplantibacillus plantarum
Subsystem of Lactobacillus plantarum strain L31-1 (Tjmoutinho/Lactobacillus), a genome-scale metabolic model of Lactiplantibacillus plantarum. It holds 9 reactions and 12 genes.
The model file names no subsystems; reactions are grouped by the subsystem or pathway that their identifiers have in BiGG, VMH, KEGG or MetaCyc, so a group may be only a fragment of its pathway.

- NAD + Sorbitol 6-phosphate ⇌ NADH + H+ + D-fructose-6-phosphate in the cytosol. D-sorbitol-6-phosphate:NAD 2-oxidoreductase (EC 1.1.1.140), encoded by 1590_._150_._peg_._1235 or 1590_._150_._peg_._1235.
- ATP + L-Fucose ⇌ ADP + H+ + L-Fucose 1-phosphate in the cytosol. ATP:6-deoxy-L-galactose 1-phosphotransferase (EC 2.7.1.52), encoded by 1590_._150_._peg_._2977.
- ATP + D-Fructose ⇌ ADP + H+ + D-fructose-1-phosphate in the cytosol. ATP:D-fructose 1-phosphotransferase (EC 2.7.1.3), encoded by 1590_._150_._peg_._1333.
- ATP + D-fructose-1-phosphate ⇌ ADP + H+ + D-fructose-1,6-bisphosphate in the cytosol. ATP:D-fructose-1-phosphate 6-phosphotransferase (EC 2.7.1.56), encoded by 1590_._150_._peg_._2977 or 1590_._150_._peg_._1796.
- D-fructose-1-phosphate ⇌ Glycerone-phosphate + D-Glyceraldehyde in the cytosol. D-Fructose 1-phosphate D-glyceraldehyde-3-phosphate-lyase (EC 4.1.2.13), encoded by 1590_._150_._peg_._1594.
- L-Rhamnulose 1-phosphate ⇌ Glycerone-phosphate + L-Lactaldehyde in the cytosol. L-Rhamnulose-1-phosphate lactaldehyde-lyase (EC 4.1.2.19), encoded by 1590_._150_._peg_._1264 or (1590_._150_._peg_._1725 or 1590_._150_._peg_._291).
- ATP + D-Glyceraldehyde ⇌ ADP + H+ + Glyceraldehyde3-phosphate in the cytosol. ATP:D-glyceraldehyde 3-phosphotransferase (EC 2.7.1.28), encoded by 1590_._150_._peg_._1765 or 1590_._150_._peg_._1893.
- L-Rhamnose ⇌ L-Rhamnulose in the cytosol. L-Rhamnose ketol-isomerase (EC 5.3.1.14), encoded by 1590_._150_._peg_._1263 or 1590_._150_._peg_._1263.
- ATP + L-Rhamnulose ⇌ ADP + H+ + L-Rhamnulose 1-phosphate in the cytosol. ATP:L-rhamnulose 1-phosphotransferase (EC 2.7.1.5), encoded by 1590_._150_._peg_._1261.

Genes: 1590_._150_._peg_._1765, 1590_._150_._peg_._1893, 1590_._150_._peg_._2977, 1590_._150_._peg_._1796, 1590_._150_._peg_._1261, 1590_._150_._peg_._1235, 1590_._150_._peg_._1333, 1590_._150_._peg_._1594, 1590_._150_._peg_._1263, 1590_._150_._peg_._1264, 1590_._150_._peg_._1725, 1590_._150_._peg_._291